output_orthofinder_from_HS (PaulineGHG/aucomana): genome-scale metabolic model of an organism or community that the file does not name (continued)
- mitochondrial NADPH production (yeast): 2, 14
- NAD phosphorylation and dephosphorylation: 2, 3
- aerobic respiration I (cytochrome c): 2, 17
- NADH to cytochrome bd oxidase electron transfer I: 2, 16
- NAD salvage pathway III (to nicotinamide riboside): 2, 5
- NAD biosynthesis from 2-amino-3-carboxymuconate semialdehyde: 2, 2
- nitrate reduction V (assimilatory): 2, 9
- PWY-8187: 2, 2
- L-citrulline degradation: 2, 5
- methylgallate degradation: 2, 3
- protocatechuate degradation I (meta-cleavage pathway): 2, 3
- CO2 fixation into oxaloacetate (anaplerotic): 2, 3
- sucrose degradation IV (sucrose phosphorylase): 2, 2
- chitin biosynthesis: 2, 2
- L-cysteine biosynthesis IX (Trichomonas vaginalis): 2, 3
- cardiolipin biosynthesis II: 2, 3
- phosphatidylglycerol biosynthesis II (non-plastidic): 2, 3
- phosphatidylglycerol biosynthesis I (plastidic): 2, 3
- cardiolipin biosynthesis III: 2, 3
- cardiolipin biosynthesis I: 2, 3
- phosphatidylethanolamine biosynthesis I: 2, 2
- starch degradation V: 2, 2
- phospholipases: 2, 3
- L-phenylalanine biosynthesis III (cytosolic, plants): 2, 2
- L-threonine degradation I: 2, 5
- pyruvate fermentation to acetate V: 2, 3
- L-sorbose degradation: 2, 2
- cyanate degradation: 2, 3
- hydrogen to fumarate electron transfer: 2, 14
- glycerol-3-phosphate to fumarate electron transfer: 2, 8
- canavanine biosynthesis: 2, 3
- two-component alkanesulfonate monooxygenase: 2, 5
- molybdopterin biosynthesis: 2, 4
- thiamine diphosphate biosynthesis II (Bacillus): 2, 2
- thiamine diphosphate biosynthesis I (E. coli): 2, 2
- chitin degradation II (Vibrio): 2, 1
- lipoate biosynthesis and incorporation III (Bacillus): 2, 2
- lipoate salvage II: 2, 1
- diacylglycerol and triacylglycerol biosynthesis: 2, 2
- L-proline degradation I: 2, 1
- ubiquinol-6 biosynthesis from 4-aminobenzoate (yeast): 2, 2
- [2Fe-2S] iron-sulfur cluster biosynthesis: 2, 3
- hypoglycin biosynthesis: 2, 4
- luteolin triglucuronide degradation: 2, 1
- nitrate reduction IX (dissimilatory): 2, 11
- sphingolipid biosynthesis (yeast): 2, 1
- ophthalmate biosynthesis: 2, 2
- bryostatin biosynthesis: 2, 1
- pederin biosynthesis: 2, 1
- bis(guanylyl molybdopterin) cofactor sulfurylation: 2, 3
- phenylacetate degradation I (aerobic): 2, 2
- benzoyl-CoA degradation I (aerobic): 2, 2
- formaldehyde oxidation II (glutathione-dependent): 2, 3
- sucrose degradation V (sucrose alpha-glucosidase): 2, 4
- lipoate salvage I: 2, 1
- cob(II)yrinate a,c-diamide biosynthesis II (late cobalt incorporation): 2, 1
- di-trans,poly-cis-undecaprenyl phosphate biosynthesis: 2, 3
- ubiquinol-6 biosynthesis from 4-hydroxybenzoate (eukaryotic): 2, 2
- ubiquinol-7 biosynthesis (eukaryotic): 2, 2
- ubiquinol-10 biosynthesis (eukaryotic): 2, 2
- spermine and spermidine degradation I: 2, 1
- queuosine biosynthesis III (queuosine salvage): 2, 2
- lipoate biosynthesis and incorporation II: 2, 2
- NADH to cytochrome bd oxidase electron transfer II: 2, 17
- succinate to cytochrome bd oxidase electron transfer: 2, 9
- aerobic respiration II (cytochrome c) (yeast): 2, 18
- nitrate reduction VIIIb (dissimilatory): 2, 20
- oleate beta-oxidation (thioesterase-dependent, yeast): 2, 3
- lipoate biosynthesis and incorporation I: 2, 2
- spermidine biosynthesis I: 2, 2
- L-cysteine biosynthesis VII (from S-sulfo-L-cysteine): 2, 2
- assimilatory sulfate reduction III: 2, 4
- lactose and galactose degradation I: 2, 3
- thiamine salvage I: 2, 2
- trehalose biosynthesis I: 2, 2
- UDP-N-acetyl-alpha-D-mannosaminouronate biosynthesis: 2, 2
- xanthine and xanthosine salvage: 2, 2
- D-xylose degradation I: 2, 2
- L-carnitine degradation III: 1, 1
- L-malate degradation II: 1, 1
- phosphatidate biosynthesis (yeast): 1, 1
- photosynthesis light reactions: 1, 1
- NADPH to cytochrome c oxidase via plastocyanin: 1, 1
- formate oxidation to CO2: 1, 7
- oxalate degradation VI: 1, 7
- oxalate degradation III: 1, 7
- tetrahydropteridine recycling: 1, 1
- fructose degradation: 1, 1
- cyclopropane fatty acid (CFA) biosynthesis: 1, 1
- cis-vaccenate biosynthesis: 1, 1
- plastoquinol-9 biosynthesis II: 1, 1
- NAD salvage pathway IV (from nicotinamide riboside): 1, 1
- NAD biosynthesis III (from nicotinamide): 1, 1
- malonate decarboxylase activation: 1, 1
- quinate degradation I: 1, 1
- quinate degradation II: 1, 1
- gallate biosynthesis: 1, 1
- 3-oxoadipate degradation: 1, 1
- vancomycin resistance II: 1, 1
- 4-hydroxyphenylacetate degradation: 1, 1
- 4-hydroxy-4-methyl-L-glutamate biosynthesis: 1, 1
- trans-4-hydroxy-L-proline degradation I: 1, 1
- 8-amino-7-oxononanoate biosynthesis III: 1, 1
- molybdenum cofactor biosynthesis: 1, 1
- 2-aminoethylphosphonate degradation I: 1, 2
- sulfoacetaldehyde degradation IV: 1, 2
- triethylamine degradation: 1, 2
- cis-genanyl-CoA degradation: 1, 1
- ethanol degradation III: 1, 1
- acetate conversion to acetyl-CoA: 1, 1
- glycine degradation (Stickland reaction): 1, 2
- pyruvate fermentation to (R)-acetoin I: 1, 6
- pyruvate fermentation to (R)-acetoin II: 1, 6
- ethylmalonyl-CoA pathway: 1, 4
- isopropanol biosynthesis (engineered): 1, 4
- acetyl-CoA fermentation to butanoate: 1, 4
- pyruvate fermentation to acetone: 1, 4
- acetoacetate degradation (to acetyl CoA): 1, 4
- polyhydroxybutanoate biosynthesis: 1, 4
- ketogenesis: 1, 4
- jadomycin biosynthesis: 1, 4
- fatty acid biosynthesis initiation (type I): 1, 4
- phosphate acquisition: 1, 1
- N-acetylneuraminate and N-acetylmannosamine degradation II: 1, 2
- alkane biosynthesis I: 1, 1
- 4-aminobenzoate biosynthesis II: 1, 1
- menaquinol-8 biosynthesis: 1, 1
- adenosine deoxyribonucleotides de novo biosynthesis: 1, 5
- PWY-8072: 1, 2
- ansatrienin biosynthesis: 1, 2
- L-alanine degradation I: 1, 2
- pyruvate fermentation to ethanol II: 1, 4
- acetaldehyde biosynthesis I: 1, 4
- allantoin degradation to ureidoglycolate I (urea producing): 1, 1
- melibiose degradation: 1, 1
- putrescine degradation IV: 1, 1
- putrescine degradation V: 1, 1
- adenosine nucleotides degradation III: 1, 1
- acridone alkaloid biosynthesis: 1, 2
- 4-hydroxy-2(1H)-quinolone biosynthesis: 1, 2
- arginine dependent acid resistance: 1, 2
- putrescine biosynthesis II: 1, 2
- L-arginine degradation IV (arginine decarboxylase/agmatine deiminase pathway): 1, 2
- L-asparagine biosynthesis II: 1, 2
- L-asparagine biosynthesis I: 1, 1
- L-aspartate degradation I: 1, 1
- L-aspartate biosynthesis: 1, 1
- L-asparagine degradation I: 1, 3
- beta-alanine biosynthesis III: 1, 1
- ATP biosynthesis: 1, 12
- glycine betaine biosynthesis II (Gram-positive bacteria): 1, 1
- glycine betaine biosynthesis III (plants): 1, 1
- choline degradation IV: 1, 1
- PWY-8184: 1, 1
- anteiso-branched-chain fatty acid biosynthesis: 1, 1
- L-isoleucine degradation II: 1, 1
- L-isoleucine degradation I: 1, 1
- L-leucine degradation III: 1, 1
- L-leucine degradation IV (Stickland reaction): 1, 1
- odd iso-branched-chain fatty acid biosynthesis: 1, 1
- L-leucine degradation I: 1, 1
- L-leucine degradation V (oxidative Stickland reaction): 1, 1
- even iso-branched-chain fatty acid biosynthesis: 1, 1
- L-valine degradation II: 1, 1
- L-valine degradation I: 1, 1
- L-valine degradation III (oxidative Stickland reaction): 1, 1
- methanol oxidation to formaldehyde IV: 1, 2
- salinosporamide A biosynthesis: 1, 2
- bacilysin biosynthesis: 1, 2
- L-tyrosine biosynthesis II: 1, 2
- L-phenylalanine biosynthesis II: 1, 2
- L-tyrosine biosynthesis III: 1, 2
- cobalamin salvage (eukaryotic): 1, 3
- adenosylcobinamide-GDP biosynthesis from cobyrinate a,c-diamide: 1, 1
- UTP and CTP dephosphorylation II: 1, 1
- pyrimidine nucleobases salvage II: 1, 1
- D-arabinose degradation II: 1, 1
- D-galactonate degradation: 1, 1
- L-glucose degradation: 1, 1
- alginate degradation: 1, 1
- anguibactin biosynthesis: 1, 2
- vibriobactin biosynthesis: 1, 2
- acinetobactin biosynthesis: 1, 2
- bacillibactin biosynthesis: 1, 2
- phosphatidate metabolism, as a signaling molecule: 1, 1
- uracil degradation I (reductive): 1, 1
- NADH to dimethyl sulfoxide electron transfer: 1, 5
- L-alanine degradation II (to D-lactate): 1, 2
- PWY-8274: 1, 2
- PWY-8188: 1, 2
- demethylmenaquinol-8 biosynthesis I: 1, 1
- fatty acid beta-oxidation III (unsaturated, odd number): 1, 1
- colibactin biosynthesis: 1, 2
- shinorine biosynthesis: 1, 2
- formate to trimethylamine N-oxide electron transfer: 1, 6
- stellatic acid biosynthesis: 1, 1
- methyl phomopsenoate biosynthesis: 1, 1
- nicotine degradation I (pyridine pathway): 1, 2
- 4-aminobutanoate degradation I: 1, 2
- 4-aminobutanoate degradation II: 1, 2
- 4-aminobutanoate degradation V: 1, 2
- guanosine deoxyribonucleotides de novo biosynthesis I: 1, 5
- 2-O-alpha-mannosyl-D-glycerate degradation: 1, 2
- Salmonella enterica serotype O:6,7 O antigen biosynthesis: 1, 1
- Escherichia coli serotype O:183/Shigella boydii serotype O:10 O antigen biosynthesis: 1, 1
- Escherichia coli serotype O:77/Salmonella enterica serotype O:6,14 O antigen biosynthesis: 1, 1
- Escherichia coli serotype O:107 O antigen biosynthesis: 1, 1
- Escherichia coli serotype O:55/Salmonella enterica serotype O:50 O antigen biosynthesis: 1, 1
- Escherichia coli serotype O:111/Salmonella enterica serotype O:35 O antigen biosynthesis: 1, 1
- Escherichia coli serotype O:117 O antigen biosynthesis: 1, 1
- Escherichia coli serotype O:177 O antigen biosynthesis: 1, 1
- Escherichia coli serotype O:86 O antigen biosynthesis: 1, 1
- Escherichia coli serotype O:127 O antigen biosynthesis: 1, 1
- Salmonella enterica serotype O:18 O antigen biosynthesis: 1, 1
- Escherichia coli serotype O:15 O antigen biosynthesis: 1, 1
- Escherichia coli serotype O:169 O antigen biosynthesis: 1, 1
- Escherichia coli serotype O:149/Shigella boydii serotype O1 O antigen biosynthesis: 1, 1
- Escherichia coli serotype O:9a O antigen biosynthesis: 1, 1
- Escherichia coli serotype O:21/Salmonella enterica serotype O:38 O antigen biosynthesis: 1, 1
- Escherichia coli serotype O:51/Salmonella enterica serotype O:57 O antigen biosynthesis: 1, 1
- Escherichia coli serotype O:8 O antigen biosynthesis: 1, 1
- Escherichia coli serotype O:56 O antigen biosynthesis: 1, 1
- Escherichia coli serotype O:128 O antigen biosynthesis: 1, 1
- Escherichia coli serotype O:152 O antigen biosynthesis: 1, 1
- Escherichia coli serotype O:157/Salmonella enterica serotype O:30 O antigen biosynthesis: 1, 1
- Salmonella enterica serotype O:13 O antigen biosynthesis: 1, 1
- Escherichia coli serotype O:49 O antigen biosynthesis: 1, 1
- Escherichia coli serotype O:50 O antigen biosynthesis: 1, 1
- Escherichia coli serotype O:7 O antigen biosynthesis: 1, 1
- Shigella boydii serotype 6 O antigen biosynthesis: 1, 1
- Escherichia coli serotype O:71/Salmonella enterica serotype O:28ac O antigen biosynthesis: 1, 1
- Escherichia coli serotype O:52 O antigen biosynthesis: 1, 1
- Escherichia coli serotype O:2 O antigen biosynthesis: 1, 1
- Escherichia coli serotype O:104 O antigen biosynthesis: 1, 1
- Escherichia coli serotype O:9 O antigen biosynthesis: 1, 1
- Salmonella enterica serotype O:39 O antigen biosynthesis: 1, 1
- D-glucarate degradation II: 1, 2
- trehalose degradation IV: 1, 1
- D-gluconate degradation: 1, 1
- L-idonate degradation: 1, 1
- sorbitol biosynthesis II: 1, 1
- chitin degradation I (archaea): 1, 1
- L-glutamine degradation II: 1, 2
- L-asparagine biosynthesis III (tRNA-dependent): 1, 11
- L-glutamine degradation I: 1, 11
- glutaminyl-tRNAgln biosynthesis via transamidation: 1, 11
- L-glutamine biosynthesis I: 1, 1
- ammonia assimilation cycle I: 1, 1
- ammonia assimilation cycle II: 1, 1
- glutathione-peroxide redox reactions: 1, 1
- homoglutathione biosynthesis: 1, 1
- ergothioneine biosynthesis I (bacteria): 1, 1
- L-glutamate degradation IX (via 4-aminobutanoate): 1, 2
- L-glutamate biosynthesis III: 1, 3
- glycerol degradation II: 1, 1
- glycolate and glyoxylate degradation III: 1, 3
- glycine biosynthesis I: 1, 1
- glycine betaine degradation II (mammalian): 1, 1
- glutathionylspermidine biosynthesis: 1, 2
- erythro-tetrahydrobiopterin biosynthesis I: 1, 1
- preQ0 biosynthesis: 1, 1
- threo-tetrahydrobiopterin biosynthesis: 1, 1
- guanine and guanosine salvage III: 1, 1
- guanine and guanosine salvage II: 1, 2
- 6-hydroxymethyl-dihydropterin diphosphate biosynthesis V (Pyrococcus): 1, 1
- heme a biosynthesis: 1, 1
- acyl carrier protein activation: 1, 2
- L-methionine salvage from L-homocysteine: 1, 2
- mono-trans, poly-cis decaprenyl phosphate biosynthesis: 1, 1
- salicylate biosynthesis I: 1, 2
- Kdo transfer to lipid IVA II: 1, 1
- Kdo transfer to lipid IVA I: 1, 1
- 2-deoxy-D-glucose 6-phosphate degradation: 1, 1
- lactose degradation II: 1, 2
- L-rhamnose degradation II: 1, 1
- L-lactaldehyde degradation (aerobic): 1, 1
- L-lactaldehyde degradation (anaerobic): 1, 1
- PWY0-1601: 1, 2
- desferrioxamine E biosynthesis: 1, 2
- bisucaberin biosynthesis: 1, 2
- desferrioxamine B biosynthesis: 1, 2
- aminopropylcadaverine biosynthesis: 1, 2
- lupanine biosynthesis: 1, 2
- mupirocin biosynthesis: 1, 1
- fatty acid biosynthesis (plant mitochondria): 1, 1
- D-xylose degradation IV: 1, 2
- L-arabinose degradation IV: 1, 2
- mannitol cycle: 1, 1
- mannitol degradation I: 1, 1
- mannitol degradation II: 1, 1
- PWY3O-1743: 1, 1
- mannitol biosynthesis: 1, 1
- L-cysteine degradation III: 1, 1
- L-histidine degradation III: 1, 1
- propanoyl CoA degradation I: 1, 1
- S-methyl-5'-thioadenosine degradation IV: 1, 1
- S-methyl-5'-thioadenosine degradation I: 1, 1
- myo-inositol biosynthesis: 1, 1
- N-acetylglucosamine degradation II: 1, 1
- PWY-8148: 1, 1
- Fe(II) oxidation: 1, 12
- NADH to cytochrome bo oxidase electron transfer I: 1, 12
- aldoxime degradation: 1, 1
- L-ornithine degradation II (Stickland reaction): 1, 1
- putrescine biosynthesis III: 1, 1
- superpathway of ornithine degradation: 1, 1
- syringate degradation: 1, 2
- chloramphenicol biosynthesis: 1, 3
- phosphopantothenate biosynthesis II: 1, 1
- superpathway of coenzyme A biosynthesis III (mammals): 1, 1
- Methanobacterium thermoautotrophicum biosynthetic metabolism: 1, 1
- D-sorbitol biosynthesis I: 1, 1
- sucrose biosynthesis III: 1, 1
- sulfoacetaldehyde degradation I: 1, 3
- sulfolactate degradation II: 1, 3
- superpathway of phospholipid biosynthesis II (plants): 1, 1
- streptomycin biosynthesis: 1, 1
- CDP-6-deoxy-D-gulose biosynthesis: 1, 1
- starch degradation III: 1, 1
- 3-dimethylallyl-4-hydroxybenzoate biosynthesis: 1, 1
- beta-alanine biosynthesis II: 1, 1
- (S)-propane-1,2-diol degradation: 1, 2
- PRPP biosynthesis: 1, 1
- 4-amino-2-methyl-5-diphosphomethylpyrimidine biosynthesis: 1, 1
- hydroxymethylpyrimidine salvage: 1, 1
- L-arginine degradation VI (arginase 2 pathway): 1, 1
- L-proline biosynthesis III: 1, 1
- superpathway of glycolysis, pyruvate dehydrogenase, TCA, and glyoxylate bypass: 1, 1
- reductive monocarboxylic acid cycle: 1, 4
- queuosine biosynthesis II (queuine salvage): 1, 1
- NADH to fumarate electron transfer: 1, 4
- roseoflavin biosynthesis: 1, 1
- ribose phosphorylation: 1, 1
- putrescine degradation III: 1, 1
- 4-methylcatechol degradation (ortho cleavage): 1, 1
- 4-chloronitrobenzene degradation: 1, 1
- jasmonic acid biosynthesis: 1, 2
- L-phenylalanine degradation IV (mammalian, via side chain): 1, 2
- L-phenylalanine degradation III: 1, 2
- L-phenylalanine degradation II (anaerobic): 1, 2
- L-phenylalanine degradation VI (Stickland reaction): 1, 2
- L-glutamate degradation XI (reductive Stickland reaction): 1, 1
- D-myo-inositol (1,4,5)-trisphosphate degradation: 1, 1
- thymine degradation: 1, 1
- 8-oxo-(d)GTP detoxification I: 1, 1
- 8-amino-7-oxononanoate biosynthesis I: 1, 1
- 8-amino-7-oxononanoate biosynthesis IV: 1, 1
- 8-amino-7-oxononanoate biosynthesis II: 1, 1
- (R)-cysteate degradation: 1, 1
- coenzyme M biosynthesis II: 1, 1
- sulfolactate degradation III: 1, 1
- CMP phosphorylation: 1, 1
- hydrogen production V: 1, 6
- tRNA methylation (yeast): 1, 1
- starch degradation II: 1, 1
- thiamine diphosphate biosynthesis III (Staphylococcus): 1, 1
- chitin degradation III (Serratia): 1, 1
- selenate reduction: 1, 2
- lipoate biosynthesis and incorporation (yeast): 1, 1
- UDP-N-acetyl-alpha-D-fucosamine biosynthesis: 1, 3
- UDP-N-acetyl-alpha-D-quinovosamine biosynthesis: 1, 3
- 2-acetamido-4-amino-2,4,6-trideoxy-alpha-D-galactosyl-diphospho-ditrans,octacis-undecaprenol biosynthesis: 1, 3
- UDP-N,N'-diacetylbacillosamine biosynthesis: 1, 3
- UDP-yelosamine biosynthesis: 1, 3
- heptadecane biosynthesis: 1, 1
- L-phenylalanine degradation V: 1, 1
- tunicamycin biosynthesis: 1, 4
- ethylene biosynthesis II (microbes): 1, 1
- L-arginine degradation I (arginase pathway): 1, 1
- phospholipid remodeling (phosphatidylethanolamine, yeast): 1, 2
- (5R)-carbapenem carboxylate biosynthesis: 1, 1
- L-serine degradation: 1, 3
- Rapoport-Luebering glycolytic shunt: 1, 2
- L-tryptophan degradation II (via pyruvate): 1, 1
- glycerol-3-phosphate to hydrogen peroxide electron transport: 1, 4
- D-arginine degradation: 1, 1
- starch degradation I: 1, 1
- L-cysteine biosynthesis II (tRNA-dependent): 1, 3
- triclosan resistance: 1, 1
- echinomycin and triostin A biosynthesis: 1, 2
- Arg/N-end rule pathway (eukaryotic): 1, 1
- protein S-nitrosylation and denitrosylation: 1, 1
- dimethyl sulfide degradation II (oxidation): 1, 1
- lupulone and humulone biosynthesis: 1, 1
- colupulone and cohumulone biosynthesis: 1, 1
- adlupulone and adhumulone biosynthesis: 1, 1
- firefly bioluminescence: 1, 2
- sulfide oxidation IV (metazoa): 1, 4
- petrobactin biosynthesis: 1, 1
- cyanuric acid degradation II: 1, 2
- urea degradation I: 1, 2
- cyanuric acid degradation I: 1, 2
- anandamide biosynthesis I: 1, 2
- toluene degradation II (aerobic) (via 4-methylcatechol): 1, 1
- pectin degradation I: 1, 1
- cytidylyl molybdenum cofactor sulfurylation: 1, 3
- cyanophycin metabolism: 1, 1
- acrylate degradation II: 1, 1
- Kdo transfer to lipid IVA (P. gingivalis): 1, 1
- gallate degradation I: 1, 1
- gallate degradation II: 1, 1
- trehalose biosynthesis V: 1, 1
- beta-alanine biosynthesis IV: 1, 1
- beta-alanine biosynthesis I: 1, 1
- gamma-glutamyl cycle: 1, 1
- sterculate biosynthesis: 1, 1
- L-histidine degradation V: 1, 1
- glycogen biosynthesis II (from UDP-D-Glucose): 1, 1
- 2-oxoisovalerate decarboxylation to isobutanoyl-CoA: 1, 2
- wax esters biosynthesis II: 1, 1
- alkane biosynthesis II: 1, 1
- long chain fatty acid ester synthesis (engineered): 1, 1
- long-chain fatty acid activation: 1, 1
- oleate beta-oxidation (isomerase-dependent, yeast): 1, 1
- petroselinate biosynthesis: 1, 1
- methylglyoxal degradation VI: 1, 1
- diethylphosphate degradation: 1, 2
- isopropylamine degradation: 1, 3
- octaprenyl diphosphate biosynthesis: 1, 1
- menaquinol-7 biosynthesis: 1, 1
- menaquinol-6 biosynthesis: 1, 1
- dibenzothiophene desulfurization: 1, 2
- sphingosine and sphingosine-1-phosphate metabolism: 1, 1
- ceramide and sphingolipid recycling and degradation (yeast): 1, 1
- stearate biosynthesis I (animals and fungi): 1, 1
- linoleate biosynthesis II (animals): 1, 1
- oleate biosynthesis I (plants): 1, 1
- dimethylsulfoniopropanoate biosynthesis II (Spartina): 1, 1
- dimethylsulfoniopropanoate biosynthesis I (Wollastonia): 1, 1
- arsenate detoxification III: 1, 2
- arsenic detoxification (yeast): 1, 2
- arsenic detoxification (plants): 1, 2
- oxalate degradation II: 1, 1
- DIBOA-glucoside biosynthesis: 1, 2
- guanylyl molybdenum cofactor biosynthesis: 1, 2
- taurine degradation IV: 1, 1
- L-alanine biosynthesis III: 1, 3
- tRNA-uridine 2-thiolation (mammalian mitochondria): 1, 3
- tRNA-uridine 2-thiolation (yeast mitochondria): 1, 3
- tRNA-uridine 2-thiolation (cytoplasmic): 1, 3
- tRNA-uridine 2-thiolation (thermophilic bacteria): 1, 3
- methanol oxidation to carbon dioxide: 1, 6
- nitrate reduction VIII (dissimilatory): 1, 7
- pyruvate fermentation to acetate VIII: 1, 1
- hydrogen oxidation I (aerobic): 1, 6
- GDP-D-glycero-alpha-D-manno-heptose biosynthesis: 1, 1
- candicidin biosynthesis: 1, 2
- muropeptide degradation: 1, 1
- hydrogen to trimethylamine N-oxide electron transfer: 1, 10
- glycerol-3-phosphate to cytochrome bo oxidase electron transfer: 1, 4
- pyruvate to cytochrome bd oxidase electron transfer: 1, 4
- NADH to cytochrome bo oxidase electron transfer II: 1, 13
- autoinducer AI-2 degradation: 1, 1
- cis-zeatin biosynthesis: 1, 1
- glucose degradation (oxidative): 1, 1
- alkylnitronates degradation: 1, 2
- 5'-deoxyadenosine degradation II: 1, 1
- methylphosphonate degradation II: 1, 2
- methylphosphonate degradation I: 1, 2
- chitobiose degradation: 1, 3
- proline to cytochrome bo oxidase electron transfer: 1, 1
- glutathione-glutaredoxin redox reactions: 1, 2
- theophylline degradation: 1, 3
- caffeine degradation III (bacteria, via demethylation): 1, 3
- succinate to plastoquinol oxidase: 1, 4
- succinate to chytochrome c oxidase via cytochrome c6: 1, 4
- succinate to cytochrome c oxidase via plastocyanin: 1, 4
- leukotriene biosynthesis: 1, 1
- L-methionine degradation I (to L-homocysteine): 1, 1
- 2'-deoxymugineic acid phytosiderophore biosynthesis: 1, 1
- ethylene biosynthesis I (plants): 1, 1
- S-adenosyl-L-methionine biosynthesis: 1, 1
- spermine biosynthesis: 1, 1
- sedoheptulose bisphosphate bypass: 1, 2
- sphingolipid biosynthesis (plants): 1, 1
- ceramide de novo biosynthesis: 1, 1
- N-3-oxalyl-L-2,3-diaminopropanoate biosynthesis: 1, 1
- D-cycloserine biosynthesis: 1, 1
- D-sorbitol degradation II: 1, 1
- pyruvate fermentation to acetate VI: 1, 2
- succinate to cytochrome bo oxidase electron transfer: 1, 5
- dissimilatory sulfate reduction I (to hydrogen sufide)): 1, 2
- assimilatory sulfate reduction II: 1, 2
- sulfite oxidation III: 1, 2
- ethylene biosynthesis III (microbes): 1, 3
- thiamine diphosphate biosynthesis IV (eukaryotes): 1, 1
- acyl-CoA hydrolysis: 1, 3
- thioredoxin pathway: 1, 1
- thiosulfate disproportionation IV (rhodanese): 1, 4
- L-threonine degradation V: 1, 3
- aminopropanol phosphate biosynthesis II: 1, 1
- L-threonine degradation III (to methylglyoxal): 1, 1
- glycine biosynthesis IV: 1, 1
- oleandomycin activation/inactivation: 1, 2
- trehalose biosynthesis II: 1, 1
- trehalose biosynthesis III: 1, 1
- L-tryptophan degradation XIII (Stickland reaction): 1, 1
- indole-3-acetate biosynthesis VI (bacteria): 1, 1
- L-tryptophan degradation IV (via indole-3-lactate): 1, 1
- L-tryptophan degradation VIII (to tryptophol): 1, 1
- indole-3-acetate biosynthesis II: 1, 1
- L-tyrosine degradation V (Stickland reaction): 1, 2
- L-tyrosine degradation III: 1, 2
- rosmarinic acid biosynthesis I: 1, 2
- (S)-reticuline biosynthesis I: 1, 2
- L-tyrosine degradation I: 1, 2
- 4-hydroxyphenylpyruvate biosynthesis: 1, 2
- L-tyrosine degradation IV (to 4-methylphenol): 1, 2
- L-tyrosine degradation II: 1, 2
- atromentin biosynthesis: 1, 2
- 4-hydroxybenzoate biosynthesis I (eukaryotes): 1, 2
- colanic acid building blocks biosynthesis: 1, 1
- superpathway of UDP-glucose-derived O-antigen building blocks biosynthesis: 1, 1
- UDP-alpha-D-galactose biosynthesis: 1, 1
- mycolyl-arabinogalactan-peptidoglycan complex biosynthesis: 1, 1
- UDP-alpha-D-glucuronate biosynthesis (from UDP-glucose): 1, 1
- teichuronic acid biosynthesis (B. subtilis 168): 1, 1
- pyrimidine nucleobases salvage I: 1, 1
- allantoin degradation to glyoxylate II: 1, 1
- allantoin degradation to glyoxylate I: 1, 1
- allantoin degradation to glyoxylate III: 1, 1
- heme b biosynthesis IV (Gram-positive bacteria): 1, 1
- xylitol degradation: 1, 1
- D-arabitol degradation: 1, 1